One subsystem of NT5032 (franciscozorrilla/melanie_screen_GEMs), a genome-scale metabolic model of an organism or community that the file does not name: 3 reactions and 1 gene.
The model file names no subsystems; reactions are grouped by the subsystem or pathway that their identifiers have in BiGG, VMH, KEGG or MetaCyc, so a group may be only a fragment of its pathway.

- ATP + CoA + 4-Hydroxyphenylacetate → AMP + Diphosphate + 4 Hydroxyphenylacetyl CoA C29H42N7O18P3S in the cytosol. Phenylacetate-CoA ligase (hydroxyphenylacetate) (EC 6.2.1.-), no gene assigned.
- Glyceraldehyde 3-phosphate + L-Glutamine + Alpha-D-Ribose 5-phosphate → L-Glutamate + H+ + 3 H2O + Phosphate + Pyridoxal 5'-phosphate in the cytosol. Pyridoxal-5-phosphate synthase, no gene assigned.
- N2-Acetyl-L-ornithine + L-Glutamate ⇌ N-Acetyl-L-glutamate + Ornithine in the cytosol. Ornithine transacetylase (EC 2.3.1.35), encoded by NZ_CP075979_1_1365.

Subsystem: Amino Acid Metabolism